Taurine and hypotaurine metabolism in Pseudomonas putida HB3267
Subsystem of Path2Models BMID000000142184, a genome-scale metabolic model of Pseudomonas putida HB3267. It holds 5 reactions and 13 genes.
The model assigns no subsystems; reactions are grouped by the KEGG pathway of their KEGG reaction, so a group may be only a fragment of its pathway. Arrows are two-way because the pipeline did not curate directions.

1. L-glutamate:NAD+ oxidoreductase (deaminating) (MNXR32818_i), EC 1.4.1.2, 1.4.1.3, 1.4.1.4
   H2O + NAD(+) + L-glutamate ⇌ H(+) + NADH(2-) + NH4(+) + 2-oxoglutarate  (intracellular)
   Genes: B479_08015 or B479_03810 or B479_17140 or B479_24845 or B479_24850

2. Taurine, 2-oxoglutarate:O2 oxidoreductase (sulfite-forming) (MNXR4987_i), EC 1.14.11.17
   CO(2) + ammonioacetaldehyde + succinate(2-) + HSO(3)(-) ⇌ 2-oxoglutarate + taurine + dioxygen  (intracellular)
   Genes: B479_01190 or B479_01475 or B479_01580 or B479_12595

3. (5-L-glutamyl)-peptide:taurine 5-glutamyltransferase (MNXR59275_i), EC 2.3.2.2
   taurine + (5-L-Glutamyl)-peptide ⇌ a peptide + 5-Glutamyl-taurine  (intracellular)
   Genes: B479_15055 or B479_22575

4. L-Alanine:NAD+ oxidoreductase (deaminating) (MNXR621_i), EC 1.4.1.1
   H2O + L-alanine zwitterion + NAD(+) ⇌ H(+) + NADH(2-) + NH4(+) + pyruvate  (intracellular)
   Genes: B479_07295

5. acetyl-CoA:phosphate acetyltransferase (MNXR4502_i), EC 2.3.1.8
   CoA + acetyl phosphate(2-) ⇌ acetyl-CoA(4-) + phosphate  (intracellular)
   Genes: B479_04360

Genes: B479_08015, B479_03810, B479_17140, B479_24845, B479_24850, B479_01190, B479_01475, B479_01580, B479_12595, B479_04360, B479_15055, B479_22575, B479_07295